A KEGG organism pathway
Organism: Xanthomonas translucens pv. undulosa (Prokaryotes > Bacteria > other Gammaproteobacteria > Xanthomonas) (part 3 of 7)
Derived from the reference map by orthology, which does not show that the pathway is active here.

## Reaction sequence 24
5) O-Phospho-L-homoserine <=> L-Threonine. O-Phospho-L-homoserine + H2O <=> L-Threonine + Orthophosphate (R01466, EC 4.2.3.1). Catalysed by threonine synthase: FD63_07755.

## Reaction sequence 25
1) UDP <=> dUDP. Reaction R02018 (FD63_18420, FD63_18725, FD63_18720), as in step 7 of reaction sequence 15.
2) dUDP <=> dUTP. Reaction R02331 (FD63_09450), as in step 8 of reaction sequence 15.
3) dUTP <=> dUMP. dUTP + H2O <=> dUMP + Diphosphate (R02100, EC 3.6.1.23). Catalysed by dUTP diphosphatase: FD63_01865.
4) dUMP <=> dTMP. dUMP + 5,10-Methylenetetrahydrofolate <=> Dihydrofolate + dTMP (R02101, EC 2.1.1.45). Catalysed by thymidylate synthase: FD63_03425.
5) dTMP <=> dTDP. ATP + dTMP <=> ADP + dTDP (R02094, EC 2.7.4.9). Catalysed by dTMP kinase: FD63_04510.
6) dTDP <=> dTTP. ATP + dTDP <=> ADP + dTTP (R02093, EC 2.7.4.6). Catalysed by nucleoside-diphosphate kinase: FD63_09450.

## Reaction sequence 26 (genes listed for only part of it)
1) AMP <=> IMP. Reaction R00181. No gene is listed for this step.
2) IMP <=> Inosine. IMP + H2O <=> Inosine + Orthophosphate (R01126, EC 3.1.3.5). Catalysed by 5'-nucleotidase: FD63_11565, FD63_13720; 5'/3'-nucleotidase: FD63_10975.
3) From the substrate of step 1: AMP <=> Adenosine. AMP + H2O <=> Adenosine + Orthophosphate (R00183, EC 3.1.3.5). Catalysed by 5'-nucleotidase: FD63_11565, FD63_13720; 5'/3'-nucleotidase: FD63_10975.
4) Adenosine <=> Inosine. Adenosine + H2O <=> Inosine + Ammonia (R01560, EC 3.5.4.4). Catalysed by purine-nucleoside/S-methyl-5'-thioadenosine phosphorylase / adenosine deaminase: FD63_14455.
5) Inosine <=> Hypoxanthine. Inosine + Orthophosphate <=> Hypoxanthine + alpha-D-Ribose 1-phosphate (R01863, EC 2.4.2.1). Catalysed by purine-nucleoside/S-methyl-5'-thioadenosine phosphorylase / adenosine deaminase: FD63_14455.
6) Hypoxanthine <=> Xanthine. Hypoxanthine + NAD+ + H2O <=> Xanthine + NADH + H+ (R01768, EC 1.17.1.4). Catalysed by xanthine dehydrogenase YagR molybdenum-binding subunit: FD63_12590; xanthine dehydrogenase YagS FAD-binding subunit: FD63_12585; xanthine dehydrogenase YagT iron-sulfur-binding subunit: FD63_12580.
7) Xanthine <=> Urate. Xanthine + NAD+ + H2O <=> Urate + NADH + H+ (R02103, EC 1.17.1.4). Catalysed by xanthine dehydrogenase YagR molybdenum-binding subunit: FD63_12590; xanthine dehydrogenase YagS FAD-binding subunit: FD63_12585; xanthine dehydrogenase YagT iron-sulfur-binding subunit: FD63_12580.

## Reaction sequence 27
1) IMP <=> Xanthosine 5'-phosphate. IMP + NAD+ + H2O <=> Xanthosine 5'-phosphate + NADH + H+ (R01130, EC 1.1.1.205). Catalysed by IMP dehydrogenase: FD63_09520.
2) Xanthosine 5'-phosphate <=> GMP. ATP + Xanthosine 5'-phosphate + Ammonia <=> AMP + Diphosphate + GMP (R01230, EC 6.3.5.2). Catalysed by GMP synthase (glutamine-hydrolysing): guaA (FD63_09525), FD63_19520. Alternatively: ATP + Xanthosine 5'-phosphate + L-Glutamine + H2O <=> AMP + Diphosphate + GMP + L-Glutamate (R01231, EC 6.3.5.2). Catalysed by GMP synthase (glutamine-hydrolysing): guaA, FD63_19520.
3) GMP <=> GDP. ATP + GMP <=> ADP + GDP (R00332, EC 2.7.4.8). Catalysed by guanylate kinase: FD63_03255.
4) GDP <=> GTP. ATP + GDP <=> ADP + GTP (R00330, EC 2.7.4.6). Catalysed by nucleoside-diphosphate kinase: FD63_09450.

## Reaction sequence 28
1) UMP <=> UDP. ATP + UMP <=> ADP + UDP (R00158, EC 2.7.4.22). Catalysed by uridylate kinase: FD63_12265.
2) UDP <=> UTP. ATP + UDP <=> ADP + UTP (R00156, EC 2.7.4.6). Catalysed by nucleoside-diphosphate kinase: FD63_09450.
3) UTP <=> CTP. ATP + UTP + Ammonia <=> ADP + Orthophosphate + CTP (R00571, EC 6.3.4.2). Catalysed by CTP synthase: pyrG (FD63_11020). Alternatively: ATP + UTP + L-Glutamine + H2O <=> ADP + Orthophosphate + CTP + L-Glutamate (R00573, EC 6.3.4.2). Catalysed by CTP synthase: pyrG.
4) CTP <=> CDP. ATP + CDP <=> ADP + CTP (R00570, EC 2.7.4.6). Catalysed by nucleoside-diphosphate kinase: FD63_09450.

## Reaction sequence 29
1) L-Tyrosine <=> 3-(4-Hydroxyphenyl)pyruvate. L-Tyrosine + 2-Oxoglutarate <=> 3-(4-Hydroxyphenyl)pyruvate + L-Glutamate (R00734, EC 2.6.1.57, 2.6.1.9). Catalysed by histidinol-phosphate aminotransferase: FD63_07790, FD63_11415; aromatic-amino-acid transaminase: FD63_00105.
2) 3-(4-Hydroxyphenyl)pyruvate <=> Homogentisate. 3-(4-Hydroxyphenyl)pyruvate + Oxygen <=> Homogentisate + CO2 (R02521, EC 1.13.11.27). Catalysed by 4-hydroxyphenylpyruvate dioxygenase: FD63_18035.
3) Homogentisate <=> 4-Maleylacetoacetate. Homogentisate + Oxygen <=> 4-Maleylacetoacetate (R02519, EC 1.13.11.5). Catalysed by homogentisate 1,2-dioxygenase: FD63_18030.
4) 4-Maleylacetoacetate <=> 4-Fumarylacetoacetate (R03181, EC 5.2.1.2). Catalysed by maleylacetoacetate isomerase: FD63_16700.
5) 4-Fumarylacetoacetate <=> Acetoacetate + Fumarate. Acetoacetate + Fumarate <=> 4-Fumarylacetoacetate + H2O (R01364, EC 3.7.1.2). Catalysed by fumarylacetoacetate (FAA) hydrolase: FD63_16705.

## Reaction sequence 30
1) L-Histidine <=> Urocanate. L-Histidine <=> Urocanate + Ammonia (R01168, EC 4.3.1.3). Catalysed by histidine ammonia-lyase: FD63_11350.
2) Urocanate <=> 4-Imidazolone-5-propanoate. 4-Imidazolone-5-propanoate <=> Urocanate + H2O (R02914, EC 4.2.1.49). Catalysed by urocanate hydratase: FD63_11360.
3) 4-Imidazolone-5-propanoate <=> N-Formimino-L-glutamate. 4-Imidazolone-5-propanoate + H2O <=> N-Formimino-L-glutamate (R02288, EC 3.5.2.7). Catalysed by imidazolonepropionase: FD63_11345.
4) N-Formimino-L-glutamate <=> N-Formyl-L-glutamate. N-Formimino-L-glutamate + H2O <=> N-Formyl-L-glutamate + Ammonia (R02286, EC 3.5.3.13). Catalysed by formimidoylglutamate deiminase: FD63_11340.
5) N-Formyl-L-glutamate <=> L-Glutamate. N-Formyl-L-glutamate + H2O <=> Formate + L-Glutamate (R00525, EC 3.5.1.68). Catalysed by N-formylglutamate deformylase: FD63_11355.

## Reaction sequence 31
1) L-Valine <=> 3-Methyl-2-oxobutanoic acid. Reaction R01214 (FD63_14150), as in step 5 of reaction sequence 7.
2) 3-Methyl-2-oxobutanoic acid <=> 2-Dehydropantoate. 5,10-Methylenetetrahydrofolate + 3-Methyl-2-oxobutanoic acid + H2O <=> Tetrahydrofolate + 2-Dehydropantoate (R01226, EC 2.1.2.11). Catalysed by 3-methyl-2-oxobutanoate hydroxymethyltransferase: panB (FD63_07600).
3) 2-Dehydropantoate <=> (R)-Pantoate. (R)-Pantoate + NADP+ <=> 2-Dehydropantoate + NADPH + H+ (R02472, EC 1.1.1.169). Catalysed by 2-dehydropantoate 2-reductase: FD63_01330.
4) New starting compound: L-Aspartate <=> beta-Alanine. L-Aspartate <=> beta-Alanine + CO2 (R00489, EC 4.1.1.11). Catalysed by aspartate 1-decarboxylase: FD63_07610.
5) (R)-Pantoate + beta-Alanine <=> Pantothenate. ATP + (R)-Pantoate + beta-Alanine <=> AMP + Diphosphate + Pantothenate (R02473, EC 6.3.2.1). Catalysed by pantoate--beta-alanine ligase: FD63_07605.

## Reaction sequence 32
1) Pantothenate <=> D-4'-Phosphopantothenate. ATP + Pantothenate <=> ADP + D-4'-Phosphopantothenate (R03018, EC 2.7.1.33). Catalysed by type III pantothenate kinase: FD63_18565.
2) D-4'-Phosphopantothenate <=> (R)-4'-Phosphopantothenoyl-L-cysteine. CTP + D-4'-Phosphopantothenate + L-Cysteine <=> CMP + Diphosphate + (R)-4'-Phosphopantothenoyl-L-cysteine (R04231, EC 6.3.2.5). Catalysed by phosphopantothenoylcysteine decarboxylase / phosphopantothenate---cysteine ligase: FD63_01860.
3) (R)-4'-Phosphopantothenoyl-L-cysteine <=> Pantetheine 4'-phosphate. (R)-4'-Phosphopantothenoyl-L-cysteine <=> Pantetheine 4'-phosphate + CO2 (R03269, EC 4.1.1.36). Catalysed by phosphopantothenoylcysteine decarboxylase / phosphopantothenate---cysteine ligase: FD63_01860.
4) Pantetheine 4'-phosphate <=> Dephospho-CoA. ATP + Pantetheine 4'-phosphate <=> Diphosphate + Dephospho-CoA (R03035, EC 2.7.7.3). Catalysed by pantetheine-phosphate adenylyltransferase: FD63_07245.
5) Dephospho-CoA <=> CoA. ATP + Dephospho-CoA <=> ADP + CoA (R00130, EC 2.7.1.24). Catalysed by dephospho-CoA kinase: FD63_14565.

## Reaction sequence 33
1) Pimeloyl-[acyl-carrier protein] <=> 8-Amino-7-oxononanoate. Pimeloyl-[acyl-carrier protein] + L-Alanine <=> 8-Amino-7-oxononanoate + Acyl-carrier protein + CO2 (R10124, EC 2.3.1.47). Catalysed by 8-amino-7-oxononanoate synthase: FD63_01725.
2) New starting compound: Pimeloyl-CoA <=> 8-Amino-7-oxononanoate. Pimeloyl-CoA + L-Alanine <=> 8-Amino-7-oxononanoate + CoA + CO2 (R03210, EC 2.3.1.47). Catalysed by 8-amino-7-oxononanoate synthase: FD63_01725.
3) 8-Amino-7-oxononanoate <=> 7,8-Diaminononanoate. S-Adenosyl-L-methionine + 8-Amino-7-oxononanoate <=> S-Adenosyl-4-methylthio-2-oxobutanoate + 7,8-Diaminononanoate (R03231, EC 2.6.1.62). Catalysed by adenosylmethionine---8-amino-7-oxononanoate aminotransferase: FD63_13635.
4) 7,8-Diaminononanoate <=> Dethiobiotin. ATP + 7,8-Diaminononanoate + CO2 <=> ADP + Orthophosphate + Dethiobiotin (R03182, EC 6.3.3.3). Catalysed by dethiobiotin synthetase: FD63_16725.
5) Dethiobiotin <=> Biotin. Dethiobiotin + Sulfur donor + 2 S-Adenosyl-L-methionine + 2 e- + 2 H+ <=> Biotin + 2 L-Methionine + 2 5'-Deoxyadenosine (R01078, EC 2.8.1.6). Catalysed by biotin synthase: FD63_01730.

## Reaction sequence 34
1) D-Galactonate <=> 2-Dehydro-3-deoxy-D-galactonate. D-Galactonate <=> 2-Dehydro-3-deoxy-D-galactonate + H2O (R03033, EC 4.2.1.6). Catalysed by galactonate dehydratase: FD63_10755.
2) 2-Dehydro-3-deoxy-D-galactonate <=> 2-Dehydro-3-deoxy-6-phospho-D-galactonate. ATP + 2-Dehydro-3-deoxy-D-galactonate <=> ADP + 2-Dehydro-3-deoxy-6-phospho-D-galactonate (R03387, EC 2.7.1.58). Catalysed by 2-dehydro-3-deoxygalactonokinase: FD63_10765.
3) 2-Dehydro-3-deoxy-6-phospho-D-galactonate <=> D-Glyceraldehyde 3-phosphate. 2-Dehydro-3-deoxy-6-phospho-D-galactonate <=> Pyruvate + D-Glyceraldehyde 3-phosphate (R01064, EC 4.1.2.21). Catalysed by 2-dehydro-3-deoxyphosphogalactonate aldolase: FD63_10750.
4) D-Glyceraldehyde 3-phosphate <=> 3-Phospho-D-glyceroyl phosphate. Reaction R01061 (FD63_14920), as in step 6 of reaction sequence 9.
5) 3-Phospho-D-glyceroyl phosphate <=> 3-Phospho-D-glycerate. Reaction R01512 (FD63_14885), as in step 7 of reaction sequence 9.

## Reaction sequence 35
1) GTP <=> (8S)-3',8-Cyclo-7,8-dihydroguanosine 5'-triphosphate. GTP + S-Adenosyl-L-methionine + Reduced acceptor <=> (8S)-3',8-Cyclo-7,8-dihydroguanosine 5'-triphosphate + 5'-Deoxyadenosine + L-Methionine + Acceptor (R09394, EC 4.1.99.22). Catalysed by GTP 3',8-cyclase: FD63_04370.
2) (8S)-3',8-Cyclo-7,8-dihydroguanosine 5'-triphosphate <=> Precursor Z. (8S)-3',8-Cyclo-7,8-dihydroguanosine 5'-triphosphate + H2O <=> Precursor Z + Diphosphate (R11372, EC 4.6.1.17). Catalysed by cyclic pyranopterin monophosphate synthase: FD63_04380.
3) Precursor Z <=> Molybdopterin. Precursor Z + 2 Thiocarboxy-[sulfur-carrier protein] <=> Molybdopterin + 2 Sulfur-carrier protein (R09395, EC 2.8.1.12). Catalysed by molybdopterin synthase catalytic subunit: FD63_04390.
4) Molybdopterin <=> Adenylated molybdopterin. ATP + Molybdopterin <=> Diphosphate + Adenylated molybdopterin (R09726, EC 2.7.7.75). Catalysed by molybdopterin adenylyltransferase: FD63_14085.
5) Adenylated molybdopterin <=> Molybdoenzyme molybdenum cofactor. Adenylated molybdopterin + Molybdate <=> Molybdoenzyme molybdenum cofactor + AMP + H2O (R09735, EC 2.10.1.1). Catalysed by molybdopterin molybdotransferase: FD63_09490.

## Reaction sequence 36
1) IMP <=> N6-(1,2-Dicarboxyethyl)-AMP. GTP + IMP + L-Aspartate <=> GDP + Orthophosphate + N6-(1,2-Dicarboxyethyl)-AMP (R01135, EC 6.3.4.4). Catalysed by adenylosuccinate synthase: FD63_04700.
2) N6-(1,2-Dicarboxyethyl)-AMP <=> AMP. N6-(1,2-Dicarboxyethyl)-AMP <=> Fumarate + AMP (R01083, EC 4.3.2.2). Catalysed by adenylosuccinate lyase: FD63_08625.
3) AMP <=> ADP. ATP + AMP <=> 2 ADP (R00127, EC 2.7.4.3). Catalysed by adenylate kinase: FD63_15260.
4) ADP <=> ATP. ATP + NDP <=> ADP + Nucleoside triphosphate (R00331, EC 2.7.4.6). Catalysed by nucleoside-diphosphate kinase: FD63_09450.

## Reaction sequence 37
1) D-Ribulose 5-phosphate <=> D-Arabinose 5-phosphate. D-Arabinose 5-phosphate <=> D-Ribulose 5-phosphate (R01530, EC 5.3.1.13). Catalysed by arabinose-5-phosphate isomerase: FD63_13125.
2) D-Arabinose 5-phosphate <=> 3-Deoxy-D-manno-octulosonate 8-phosphate. 3-Deoxy-D-manno-octulosonate 8-phosphate + Orthophosphate <=> Phosphoenolpyruvate + D-Arabinose 5-phosphate + H2O (R03254, EC 2.5.1.55). Catalysed by 2-dehydro-3-deoxyphosphooctonate aldolase (KDO 8-P synthase): FD63_11010.
3) 3-Deoxy-D-manno-octulosonate 8-phosphate <=> 3-Deoxy-D-manno-octulosonate. 3-Deoxy-D-manno-octulosonate 8-phosphate + H2O <=> 3-Deoxy-D-manno-octulosonate + Orthophosphate (R03350, EC 3.1.3.45). Catalysed by 3-deoxy-D-manno-octulosonate 8-phosphate phosphatase (KDO 8-P phosphatase): FD63_13130.
4) 3-Deoxy-D-manno-octulosonate <=> CMP-3-deoxy-D-manno-octulosonate. CTP + 3-Deoxy-D-manno-octulosonate <=> Diphosphate + CMP-3-deoxy-D-manno-octulosonate (R03351, EC 2.7.7.38). Catalysed by 3-deoxy-manno-octulosonate cytidylyltransferase (CMP-KDO synthetase): FD63_09140.

## Reaction sequence 38
1) beta-D-Glucose 6-phosphate <=> D-Glucono-1,5-lactone 6-phosphate. Reaction R02736 (FD63_09055, FD63_18825), as in step 1 of reaction sequence 6.
2) D-Glucono-1,5-lactone 6-phosphate <=> 6-Phospho-D-gluconate. Reaction R02035 (FD63_09045), as in step 2 of reaction sequence 6.
3) 6-Phospho-D-gluconate <=> 2-Dehydro-3-deoxy-6-phospho-D-gluconate. 6-Phospho-D-gluconate <=> 2-Dehydro-3-deoxy-6-phospho-D-gluconate + H2O (R02036, EC 4.2.1.12). Catalysed by phosphogluconate dehydratase: FD63_09040.
4) 2-Dehydro-3-deoxy-6-phospho-D-gluconate <=> D-Glyceraldehyde 3-phosphate + Pyruvate (R05605, EC 4.1.2.14). Catalysed by 2-dehydro-3-deoxyphosphogluconate aldolase / (4S)-4-hydroxy-2-oxoglutarate aldolase: FD63_09035.

## Reaction sequence 39
1) Sulfate <=> Adenylyl sulfate. ATP + Sulfate <=> Diphosphate + Adenylyl sulfate (R00529, EC 2.7.7.4). Catalysed by bifunctional enzyme CysN/CysC: FD63_14740; sulfate adenylyltransferase subunit 2: FD63_14745.
2) Adenylyl sulfate <=> 3'-Phosphoadenylyl sulfate. ATP + Adenylyl sulfate <=> ADP + 3'-Phosphoadenylyl sulfate (R00509, EC 2.7.1.25). Catalysed by bifunctional enzyme CysN/CysC: FD63_14740.
3) 3'-Phosphoadenylyl sulfate <=> Sulfite. Thioredoxin + 3'-Phosphoadenylyl sulfate <=> Thioredoxin disulfide + Sulfite + Adenosine 3',5'-bisphosphate (R02021, EC 1.8.4.8). Catalysed by phosphoadenosine phosphosulfate reductase: FD63_14760.
4) Sulfite <=> Hydrogen sulfide. Hydrogen sulfide + 3 NADP+ + 3 H2O <=> Sulfite + 3 NADPH + 3 H+ (R00858, EC 1.8.1.2). Catalysed by sulfite reductase (NADPH) flavoprotein alpha-component: FD63_01440, FD63_13015, FD63_14750; sulfite reductase (NADPH) hemoprotein beta-component: FD63_14755.

## Reaction sequence 40
1) Glycine + Lipoylprotein <=> [Protein]-S8-aminomethyldihydrolipoyllysine + CO2 (R03425, EC 1.4.4.2). Catalysed by glycine cleavage system P protein (glycine dehydrogenase): FD63_04850.
2) [Protein]-S8-aminomethyldihydrolipoyllysine + Tetrahydrofolate <=> Dihydrolipoylprotein + 5,10-Methylenetetrahydrofolate + Ammonia (R04125, EC 2.1.2.10). Catalysed by glycine cleavage system T protein (aminomethyltransferase): gcvT (FD63_13595).
3) Dihydrolipoylprotein <=> Lipoylprotein. Dihydrolipoylprotein + NAD+ <=> Lipoylprotein + NADH + H+ (R03815, EC 1.8.1.4). Catalysed by dihydrolipoyl dehydrogenase: FD63_08590, FD63_16940.
4) From the substrate of step 2: Glycine + Tetrahydrofolate <=> Ammonia + 5,10-Methylenetetrahydrofolate. Glycine + Tetrahydrofolate + NAD+ <=> 5,10-Methylenetetrahydrofolate + Ammonia + CO2 + NADH + H+ (R01221, EC 1.4.1.27). Catalysed by glycine cleavage system P protein (glycine dehydrogenase): FD63_04850; dihydrolipoyl dehydrogenase: FD63_08590, FD63_16940; glycine cleavage system T protein (aminomethyltransferase): gcvT; glycine cleavage system H protein: FD63_13590.

## Reaction sequence 41
1) 3-Methyl-2-oxobutanoic acid + Acetyl-CoA <=> alpha-Isopropylmalate. alpha-Isopropylmalate + CoA <=> Acetyl-CoA + 3-Methyl-2-oxobutanoic acid + H2O (R01213, EC 2.3.3.13). Catalysed by 2-isopropylmalate synthase: FD63_15340.
2) alpha-Isopropylmalate => (2R,3S)-3-Isopropylmalate. alpha-Isopropylmalate <=> 2-Isopropylmaleate + H2O (R03968, EC 4.2.1.33). Catalysed by 3-isopropylmalate/(R)-2-methylmalate dehydratase large subunit: FD63_15350; 3-isopropylmalate/(R)-2-methylmalate dehydratase small subunit: FD63_15360. Then: (2R,3S)-3-Isopropylmalate <=> 2-Isopropylmaleate + H2O (R04001, EC 4.2.1.33). Catalysed by 3-isopropylmalate/(R)-2-methylmalate dehydratase large subunit: FD63_15350; 3-isopropylmalate/(R)-2-methylmalate dehydratase small subunit: FD63_15360.
3) (2R,3S)-3-Isopropylmalate <=> 4-Methyl-2-oxopentanoate. (2R,3S)-3-Isopropylmalate + NAD+ <=> (2S)-2-Isopropyl-3-oxosuccinate + NADH + H+ (R04426, EC 1.1.1.85). Catalysed by 3-isopropylmalate dehydrogenase: FD63_15365. Then: 4-Methyl-2-oxopentanoate + CO2 <=> (2S)-2-Isopropyl-3-oxosuccinate (R01652). Non-enzymatic.

## Reaction sequence 42 (genes listed for only part of it)
1) Acetyl-CoA <=> Malonyl-CoA. ATP + Acetyl-CoA + HCO3- <=> ADP + Orthophosphate + Malonyl-CoA (R00742, EC 6.4.1.2). Catalysed by acetyl-CoA carboxylase, biotin carboxylase subunit: FD63_17660; acetyl-CoA carboxylase carboxyl transferase subunit alpha: FD63_12330; acetyl-CoA carboxylase carboxyl transferase subunit beta: FD63_06875; acetyl-CoA carboxylase biotin carboxyl carrier protein: FD63_17655.
2) Malonyl-CoA <=> Malonyl-[acyl-carrier protein]. Malonyl-CoA + Acyl-carrier protein <=> CoA + Malonyl-[acyl-carrier protein] (R01626, EC 2.3.1.39). Catalysed by [acyl-carrier-protein] S-malonyltransferase: FD63_04480, FD63_18210.
3) From the substrate of step 1: Acetyl-CoA <=> Acetyl-[acyl-carrier protein]. Reaction R01624. No gene is listed for this step.
4) Acetyl-[acyl-carrier protein] + Malonyl-[acyl-carrier protein] <=> Acetoacetyl-[acp]. Reaction R04355 (FD63_16760, FD63_18870, FD63_04495), as in step 1 of reaction sequence 1.
  Alternative to steps 3-4: Acetyl-CoA + Malonyl-[acyl-carrier protein] <=> Acetoacetyl-[acp]. Acetyl-CoA + Malonyl-[acyl-carrier protein] <=> Acetoacetyl-[acp] + CoA + CO2 (R10707, EC 2.3.1.180). Catalysed by 3-oxoacyl-[acyl-carrier-protein] synthase III: FD63_04475, FD63_10355, FD63_17195.

## Reaction sequence 43
1) D-Glucose 1-phosphate <=> dTDP-glucose. dTTP + D-Glucose 1-phosphate <=> Diphosphate + dTDP-glucose (R02328, EC 2.7.7.24). Catalysed by glucose-1-phosphate thymidylyltransferase: FD63_16540.
2) dTDP-glucose <=> dTDP-4-oxo-6-deoxy-D-glucose. dTDP-glucose <=> dTDP-4-oxo-6-deoxy-D-glucose + H2O (R06513, EC 4.2.1.46). Catalysed by dTDP-glucose 4,6-dehydratase: FD63_16545.
3) dTDP-4-oxo-6-deoxy-D-glucose <=> dTDP-4-dehydro-beta-L-rhamnose (R06514, EC 5.1.3.13). Catalysed by dTDP-4-dehydrorhamnose 3,5-epimerase: FD63_16535.
4) dTDP-4-dehydro-beta-L-rhamnose <=> dTDP-L-rhamnose. dTDP-L-rhamnose + NADP+ <=> dTDP-4-dehydro-beta-L-rhamnose + NADPH + H+ (R02777, EC 1.1.1.133). Catalysed by dTDP-4-dehydrorhamnose reductase: FD63_16530.

## Reaction sequence 44
1) Octanoyl-[acp] <=> [Lipoyl-carrier protein E2]-N6-octanoyl-L-lysine. Octanoyl-[acp] + Lipoyl-carrier protein E2 <=> [Lipoyl-carrier protein E2]-N6-octanoyl-L-lysine + Acyl-carrier protein (R12427, EC 2.3.1.181). Catalysed by lipoyl(octanoyl) transferase: FD63_03170.
2) [Lipoyl-carrier protein E2]-N6-octanoyl-L-lysine <=> Enzyme N6-(dihydrolipoyl)lysine. [Lipoyl-carrier protein E2]-N6-octanoyl-L-lysine + [Fe-S] cluster scaffold protein carrying a [4Fe-4S]2+ cluster + 2 S-Adenosyl-L-methionine + 2 Reduced [2Fe-2S] ferredoxin + 8 H+ <=> Enzyme N6-(dihydrolipoyl)lysine + [Fe-S] cluster scaffold protein + 2 Hydrogen sulfide + 4 Fe2+ + 2 L-Methionine + 2 5'-Deoxyadenosine + 2 Oxidized [2Fe-2S] ferredoxin (R12423, EC 2.8.1.8). Catalysed by lipoyl synthase: FD63_03175.
3) From the substrate of step 1: Octanoyl-[acp] <=> [Glycine cleavage system H]-N6-octanoyl-L-lysine. Octanoyl-[acp] + Glycine cleavage system H <=> [Glycine cleavage system H]-N6-octanoyl-L-lysine + Acyl-carrier protein (R12428, EC 2.3.1.181). Catalysed by lipoyl(octanoyl) transferase: FD63_03170.
4) [Glycine cleavage system H]-N6-octanoyl-L-lysine <=> Dihydrolipoylprotein. [Glycine cleavage system H]-N6-octanoyl-L-lysine + [Fe-S] cluster scaffold protein carrying a [4Fe-4S]2+ cluster + 2 S-Adenosyl-L-methionine + 2 Reduced [2Fe-2S] ferredoxin + 8 H+ <=> Dihydrolipoylprotein + [Fe-S] cluster scaffold protein + 2 Hydrogen sulfide + 4 Fe2+ + 2 L-Methionine + 2 5'-Deoxyadenosine + 2 Oxidized [2Fe-2S] ferredoxin (R12424, EC 2.8.1.8). Catalysed by lipoyl synthase: FD63_03175.

## Reaction sequence 45
1) 1,6-Anhydro-N-acetyl-beta-muramate <=> N-Acetylmuramic acid 6-phosphate. ATP + 1,6-Anhydro-N-acetyl-beta-muramate + H2O <=> ADP + N-Acetylmuramic acid 6-phosphate (R12755, EC 2.7.1.170). Catalysed by anhydro-N-acetylmuramic acid kinase: FD63_01900.
2) N-Acetylmuramic acid 6-phosphate <=> N-Acetylmuramate. N-Acetylmuramic acid 6-phosphate + H2O <=> N-Acetylmuramate + Orthophosphate (R11785, EC 3.1.3.105). Catalysed by N-acetyl-D-muramate 6-phosphate phosphatase: FD63_07365.
3) N-Acetylmuramate <=> N-Acetylmuramic acid alpha-1-phosphate. N-Acetylmuramate + ATP <=> N-Acetylmuramic acid alpha-1-phosphate + ADP (R11024, EC 2.7.1.221). Catalysed by N-acetylmuramate 1-kinase: FD63_13050.
4) N-Acetylmuramic acid alpha-1-phosphate <=> UDP-N-acetylmuramate. N-Acetylmuramic acid alpha-1-phosphate + UTP <=> UDP-N-acetylmuramate + Diphosphate (R11025, EC 2.7.7.99). Catalysed by N-acetyl-alpha-D-muramate 1-phosphate uridylyltransferase: FD63_13055.

## Reaction sequence 46
1) Chorismate <=> Prephenate (R01715, EC 5.4.99.5). Catalysed by chorismate mutase: FD63_16885; chorismate mutase / prephenate dehydratase: FD63_11280.
2) Prephenate <=> Phenylpyruvate. Prephenate <=> Phenylpyruvate + H2O + CO2 (R01373, EC 4.2.1.51). Catalysed by chorismate mutase / prephenate dehydratase: FD63_11280.
3) Phenylpyruvate <=> L-Phenylalanine. L-Phenylalanine + 2-Oxoglutarate <=> Phenylpyruvate + L-Glutamate (R00694, EC 2.6.1.57, 2.6.1.9). Catalysed by histidinol-phosphate aminotransferase: FD63_07790, FD63_11415; aromatic-amino-acid transaminase: FD63_00105.

## Reaction sequence 47
1) L-Glutamate <=> L-Glutamyl 5-phosphate. ATP + L-Glutamate <=> ADP + L-Glutamyl 5-phosphate (R00239, EC 2.7.2.11). Catalysed by glutamate 5-kinase: FD63_07525.
2) L-Glutamyl 5-phosphate <=> L-Glutamate 5-semialdehyde. L-Glutamate 5-semialdehyde + Orthophosphate + NADP+ <=> L-Glutamyl 5-phosphate + NADPH + H+ (R03313, EC 1.2.1.41). Catalysed by glutamate-5-semialdehyde dehydrogenase: FD63_07530.
3) L-Glutamate 5-semialdehyde <=> (S)-1-Pyrroline-5-carboxylate. L-Glutamate 5-semialdehyde <=> (S)-1-Pyrroline-5-carboxylate + H2O (R03314). Non-enzymatic.
4) (S)-1-Pyrroline-5-carboxylate <=> L-Proline. L-Proline + NADP+ <=> (S)-1-Pyrroline-5-carboxylate + NADPH + H+ (R01251, EC 1.5.1.2). Catalysed by pyrroline-5-carboxylate reductase: FD63_13285.

## Reaction sequence 48
1) alpha-D-Glucose <=> alpha-D-Glucose 6-phosphate. Reaction R01786 (FD63_09050, FD63_13650), as in step 1 of reaction sequence 9.
2) alpha-D-Glucose 6-phosphate <=> D-Glucose 1-phosphate. D-Glucose 1-phosphate <=> alpha-D-Glucose 6-phosphate (R00959, EC 5.4.2.2). Catalysed by phosphomannomutase / phosphoglucomutase: FD63_01870, FD63_16520.
3) D-Glucose 1-phosphate <=> UDP-glucose. UTP + D-Glucose 1-phosphate <=> Diphosphate + UDP-glucose (R00289, EC 2.7.7.9). Catalysed by UTP--glucose-1-phosphate uridylyltransferase: FD63_09430.

## Reaction sequence 49
1) Nitrate <=> Nitrite. Nitrite + Acceptor + H2O <=> Nitrate + Reduced acceptor (R00798, EC 1.7.99.-). Catalysed by assimilatory nitrate reductase catalytic subunit: FD63_02855.
2) Nitrite <=> Ammonia. Ammonia + 3 NAD+ + 2 H2O <=> Nitrite + 3 NADH + 3 H+ (R00787, EC 1.7.1.4). Catalysed by nitrite reductase [NAD(P)H] small subunit: FD63_02850; nitrite reductase [NAD(P)H] large subunit: FD63_02845. Alternatively: Ammonia + 3 NADP+ + 2 H2O <=> Nitrite + 3 NADPH + 3 H+ (R00789, EC 1.7.1.4). Catalysed by nitrite reductase [NAD(P)H] small subunit: FD63_02850; nitrite reductase [NAD(P)H] large subunit: FD63_02845.

## Reaction sequence 50
1) Phosphatidate <=> CDP-diacylglycerol. CTP + Phosphatidate <=> Diphosphate + CDP-diacylglycerol (R01799, EC 2.7.7.41). Catalysed by phosphatidate cytidylyltransferase: FD63_12280, FD63_17710.
2) CDP-diacylglycerol <=> Phosphatidylserine. CDP-diacylglycerol + L-Serine <=> CMP + Phosphatidylserine (R01800, EC 2.7.8.8). Catalysed by CDP-diacylglycerol---serine O-phosphatidyltransferase: FD63_09595, FD63_16450.
3) Phosphatidylserine <=> Phosphatidylethanolamine. Phosphatidylserine <=> Phosphatidylethanolamine + CO2 (R02055, EC 4.1.1.65). Catalysed by phosphatidylserine decarboxylase: FD63_06800.

## Reaction sequence 51
1) D-Fructose 6-phosphate <=> D-Mannose 6-phosphate. D-Mannose 6-phosphate <=> D-Fructose 6-phosphate (R00772, EC 5.3.1.8). Catalysed by mannose-1-phosphate guanylyltransferase / mannose-6-phosphate isomerase: cpsB (FD63_16525).
2) D-Mannose 6-phosphate <=> D-Mannose 1-phosphate (R01818, EC 5.4.2.8). Catalysed by phosphomannomutase / phosphoglucomutase: FD63_01870, FD63_16520.
3) D-Mannose 1-phosphate <=> GDP-mannose. GTP + D-Mannose 1-phosphate <=> Diphosphate + GDP-mannose (R00885, EC 2.7.7.13). Catalysed by mannose-1-phosphate guanylyltransferase / mannose-6-phosphate isomerase: cpsB.

## Reaction sequence 52 (genes listed for only part of it)
1) Dimethylallyl diphosphate + Isopentenyl diphosphate <=> Geranyl diphosphate. Dimethylallyl diphosphate + Isopentenyl diphosphate <=> Diphosphate + Geranyl diphosphate (R01658, EC 2.5.1.1). Catalysed by farnesyl diphosphate synthase: FD63_06565, FD63_13515.
2) Geranyl diphosphate + Isopentenyl diphosphate <=> trans,trans-Farnesyl diphosphate. Geranyl diphosphate + Isopentenyl diphosphate <=> Diphosphate + trans,trans-Farnesyl diphosphate (R02003, EC 2.5.1.10). Catalysed by farnesyl diphosphate synthase: FD63_06565, FD63_13515.
3) trans,trans-Farnesyl diphosphate + Isopentenyl diphosphate <=> Geranylgeranyl diphosphate. Reaction R02061. No gene is listed for this step.

## Reaction sequence 53
1) L-Serine + L-Homocysteine <=> L-Cystathionine. L-Serine + L-Homocysteine <=> L-Cystathionine + H2O (R01290, EC 4.2.1.22). Catalysed by cystathionine beta-synthase: FD63_16675.
2) L-Cystathionine <=> L-Cysteine. L-Cystathionine + H2O <=> L-Cysteine + Ammonia + 2-Oxobutanoate (R01001, EC 4.4.1.1). Catalysed by cystathionine gamma-lyase: FD63_16670.

## Reaction sequence 54
1) L-Glutamate <=> gamma-L-Glutamyl-L-cysteine. ATP + L-Glutamate + L-Cysteine <=> ADP + Orthophosphate + gamma-L-Glutamyl-L-cysteine (R00894, EC 6.3.2.2). Catalysed by glutamate---cysteine ligase: FD63_15670.
2) gamma-L-Glutamyl-L-cysteine <=> Glutathione. ATP + gamma-L-Glutamyl-L-cysteine + Glycine <=> ADP + Orthophosphate + Glutathione (R00497, EC 6.3.2.3). Catalysed by glutathione synthase: FD63_05025.

## Reaction sequence 55
1) L-Proline <=> (S)-1-Pyrroline-5-carboxylate. L-Proline + Quinone <=> (S)-1-Pyrroline-5-carboxylate + Hydroquinone (R01253, EC 1.5.5.2). Catalysed by RHH-type transcriptional regulator, proline utilization regulon repressor / proline dehydrogenase / delta 1-pyrroline-5-carboxylate dehydrogenase: FD63_02005.
2) (S)-1-Pyrroline-5-carboxylate <=> L-Glutamate 5-semialdehyde. L-Glutamate 5-semialdehyde <=> (S)-1-Pyrroline-5-carboxylate + H2O (R03314). Non-enzymatic.
3) L-Glutamate 5-semialdehyde <=> L-Glutamate. L-Glutamate 5-semialdehyde + NADP+ + H2O <=> L-Glutamate + NADPH + H+ (R13148, EC 1.2.1.88). Catalysed by RHH-type transcriptional regulator, proline utilization regulon repressor / proline dehydrogenase / delta 1-pyrroline-5-carboxylate dehydrogenase: FD63_02005.

## Reaction sequence 56
1) UDP-glucose <=> UDP-glucuronate. UDP-glucose + H2O + 2 NAD+ <=> UDP-glucuronate + 2 NADH + 2 H+ (R00286, EC 1.1.1.22). Catalysed by UDPglucose 6-dehydrogenase: FD63_08685.
2) UDP-glucuronate <=> UDP-D-galacturonate (R01385, EC 5.1.3.6). Catalysed by UDP-glucuronate 4-epimerase: FD63_19080.

## Reaction sequence 57 (genes listed for only part of it)
1) CO2 + D-Ribulose 1,5-bisphosphate <=> 3-Phospho-D-glycerate. Reaction R00024. No gene is listed for this step.
2) 3-Phospho-D-glycerate <=> 3-Phospho-D-glyceroyl phosphate. Reaction R01512 (FD63_14885), as in step 7 of reaction sequence 9.
3) 3-Phospho-D-glyceroyl phosphate <=> D-Glyceraldehyde 3-phosphate. Reaction R01061 (FD63_14920), as in step 6 of reaction sequence 9.
4) D-Glyceraldehyde 3-phosphate <=> Glycerone phosphate. Reaction R01015 (FD63_06905), as in step 5 of reaction sequence 9.
5) D-Glyceraldehyde 3-phosphate + Glycerone phosphate <=> D-Fructose 1,6-bisphosphate. Reaction R01068 (FD63_14870), as in step 4 of reaction sequence 9.
6) D-Fructose 1,6-bisphosphate <=> D-Fructose 6-phosphate. D-Fructose 1,6-bisphosphate + H2O <=> D-Fructose 6-phosphate + Orthophosphate (R00762, EC 3.1.3.11). Catalysed by fructose-1,6-bisphosphatase I: FD63_00100.
7) D-Fructose 6-phosphate + D-Glyceraldehyde 3-phosphate <=> D-Erythrose 4-phosphate + D-Xylulose 5-phosphate. Reaction R01067 (FD63_15020), as in step 8 of reaction sequence 6.
8) D-Erythrose 4-phosphate + Glycerone phosphate <=> Sedoheptulose 1,7-bisphosphate. Sedoheptulose 1,7-bisphosphate <=> Glycerone phosphate + D-Erythrose 4-phosphate (R01829, EC 4.1.2.13). Catalysed by fructose-bisphosphate aldolase, class I: FD63_14870.
9) From the product of step 7: D-Erythrose 4-phosphate + D-Fructose 6-phosphate <=> Sedoheptulose 7-phosphate + D-Glyceraldehyde 3-phosphate. Reaction R08575 (FD63_03560), as in step 7 of reaction sequence 6.
10) From the product of step 8: Sedoheptulose 1,7-bisphosphate <=> Sedoheptulose 7-phosphate. Reaction R01845. No gene is listed for this step.
11) Sedoheptulose 7-phosphate + D-Glyceraldehyde 3-phosphate <=> D-Ribose 5-phosphate + D-Xylulose 5-phosphate. Reaction R01641 (FD63_15020), as in step 6 of reaction sequence 6.
12) D-Ribose 5-phosphate <=> D-Ribulose 5-phosphate. Reaction R01056 (FD63_15140, FD63_00350), as in step 5 of reaction sequence 6.
13) From the product of step 11: D-Xylulose 5-phosphate <=> D-Ribulose 5-phosphate. Reaction R01529 (FD63_17960), as in step 4 of reaction sequence 6.
14) D-Ribulose 5-phosphate <=> D-Ribulose 1,5-bisphosphate. Reaction R01523. No gene is listed for this step.

## Reaction sequence 58
1) UDP-N-acetyl-alpha-D-glucosamine <=> UDP-3-O-(3-hydroxytetradecanoyl)-N-acetylglucosamine. (3R)-3-Hydroxytetradecanoyl-[acyl-carrier protein] + UDP-N-acetyl-alpha-D-glucosamine <=> Acyl-carrier protein + UDP-3-O-(3-hydroxytetradecanoyl)-N-acetylglucosamine (R04567, EC 2.3.1.129). Catalysed by UDP-N-acetylglucosamine acyltransferase: FD63_12310.
2) UDP-3-O-(3-hydroxytetradecanoyl)-N-acetylglucosamine <=> UDP-3-O-(3-hydroxytetradecanoyl)-D-glucosamine. UDP-3-O-(3-hydroxytetradecanoyl)-N-acetylglucosamine + H2O <=> UDP-3-O-(3-hydroxytetradecanoyl)-D-glucosamine + Acetate (R04587, EC 3.5.1.108). Catalysed by UDP-3-O-[3-hydroxymyristoyl] N-acetylglucosamine deacetylase: FD63_15975.
3) UDP-3-O-(3-hydroxytetradecanoyl)-D-glucosamine <=> UDP-2,3-bis(3-hydroxytetradecanoyl)glucosamine. UDP-3-O-(3-hydroxytetradecanoyl)-D-glucosamine + (3R)-3-Hydroxytetradecanoyl-[acyl-carrier protein] <=> UDP-2,3-bis(3-hydroxytetradecanoyl)glucosamine + Acyl-carrier protein (R04550, EC 2.3.1.191). Catalysed by UDP-3-O-[3-hydroxymyristoyl] glucosamine N-acyltransferase: FD63_12300.
4) UDP-2,3-bis(3-hydroxytetradecanoyl)glucosamine <=> Lipid X. UDP-2,3-bis(3-hydroxytetradecanoyl)glucosamine + H2O <=> UMP + Lipid X (R04549, EC 3.6.1.54). Catalysed by UDP-2,3-diacylglucosamine hydrolase: FD63_04170.
5) UDP-2,3-bis(3-hydroxytetradecanoyl)glucosamine + Lipid X <=> Lipid A disaccharide. UDP-2,3-bis(3-hydroxytetradecanoyl)glucosamine + Lipid X <=> UDP + Lipid A disaccharide (R04606, EC 2.4.1.182). Catalysed by lipid-A-disaccharide synthase: FD63_12315.
6) Lipid A disaccharide <=> 2,3,2'3'-Tetrakis(3-hydroxytetradecanoyl)-D-glucosaminyl-1,6-beta-D-glucosamine 1,4'-bisphosphate. ATP + Lipid A disaccharide <=> ADP + 2,3,2'3'-Tetrakis(3-hydroxytetradecanoyl)-D-glucosaminyl-1,6-beta-D-glucosamine 1,4'-bisphosphate (R04657, EC 2.7.1.130). Catalysed by tetraacyldisaccharide 4'-kinase: FD63_09135.

The pathway described above: Metabolic pathways - Xanthomonas translucens pv. undulosa
KEGG pathway xtn01100
